A KEGG organism pathway
Organism: Achromobacter xylosoxidans NCTC10807 (Prokaryotes > Bacteria > Betaproteobacteria > Achromobacter)
Derived from the reference map by orthology, which does not show that the pathway is active here.

Genes:
  rppH (ERS451415_00765): RNA pyrophosphohydrolase [K08311; EC 3.6.1.-]
  rne (ERS451415_01439): Ribonuclease E [K08300; EC 3.1.26.12]
  eno_2 (ERS451415_03284): Enolase [K01689; EC 4.2.1.11]
  eno_1 (ERS451415_01510): Enolase [K01689; EC 4.2.1.11]
  pnp_2 (ERS451415_05797): Polyribonucleotide nucleotidyltransferase [K00962; EC 2.7.7.8]
  pnp_1 (ERS451415_01284): Polyribonucleotide nucleotidyltransferase [K00962; EC 2.7.7.8]
  rhlE_1 (ERS451415_00155): ATP-dependent RNA helicase rhlE [K11927; EC 5.6.2.7]
  rhlE_2 (ERS451415_01034): ATP-dependent RNA helicase rhlE [K11927; EC 5.6.2.7]
  rnr (ERS451415_01848): Ribonuclease R [K12573; EC 3.1.13.1]
  recQ_1 (ERS451415_01002): ATP-dependent DNA helicase recQ [K03654; EC 5.6.2.4]
  rho (ERS451415_01944): Transcription termination factor Rho [K03628]
  dnaK_1 (ERS451415_01212): Heat shock protein 70 [K04043]
  groL_3 (ERS451415_05799): chaperonin GroEL [K04077; EC 5.6.1.7]
  groL_1 (ERS451415_03665): chaperonin GroEL [K04077; EC 5.6.1.7]
  groL_2 (ERS451415_05305): chaperonin GroEL [K04077; EC 5.6.1.7]
  hfq (ERS451415_01985): Host factor-I protein [K03666]
  ppk (ERS451415_04823): Polyphosphate kinase [K00937; EC 2.7.4.1]
  ERS451415_00417: polyphosphate kinase 2 [K22468; EC 2.7.4.34]
  ERS451415_04052: polyphosphate kinase 2 [K22468; EC 2.7.4.34]
  pcnB (ERS451415_00907): Poly(A) polymerase precursor [K00970; EC 2.7.7.19]

This pathway is RNA degradation - Achromobacter xylosoxidans NCTC10807.
KEGG pathway axx03018
Class: Genetic Information Processing > Folding, sorting and degradation

The correct processing, quality control and turnover of cellular RNA molecules are critical to many aspects in the expression of genetic information. In eukaryotes, two major pathways of mRNA decay exist and both pathways are initiated by poly(A) shortening of the mRNA. In the 5' to 3' pathway, this is followed by decapping which then permits the 5' to 3' exonucleolytic degradation of transcripts. In the 3' to 5' pathway, the exosome, a large multisubunit complex, plays a key role. The exosome exists in archaeal cells, too. In bacteria, endoribonuclease E, a key enzyme involved in RNA decay and processing, organizes a protein complex called degradosome. RNase E or R interacts with the phosphate-dependent exoribonuclease polynucleotide phosphorylase, DEAD-box helicases, and additional factors in the RNA-degrading complex.
